Mus musculus (SchroederLabWSU/ecMMU1868-TPS): Alanine and aspartate metabolism
Organism: Mus musculus
19 reactions and 14 genes.

1. Alanine---glyoxylate aminotransferase, EC 2.6.1.44
   L-Alanine [mitochondrion] + Glyoxylate [mitochondrion] + 0.352148 prot_B7ZP16 [cytoplasm] → Glycine [mitochondrion] + Pyruvate [mitochondrion]
   Genes: Agxt2

2. Alanine---glyoxylate aminotransferase, EC 2.6.1.44
   L-Alanine [mitochondrion] + Glyoxylate [mitochondrion] + 74.5624 prot_E9PYH3 [cytoplasm] → Glycine [mitochondrion] + Pyruvate [mitochondrion]
   Genes: Etnppl

3. Alanine---glyoxylate aminotransferase, glyoxysome, EC 2.6.1.44
   L-Alanine [peroxisome] + Glyoxylate [peroxisome] + 0.112861 prot_O35423 [cytoplasm] → Glycine [peroxisome] + Pyruvate [peroxisome]
   Genes: Agxt

4. L-asparaginase (mitochondrial), EC 3.5.1.1, 3.5.1.38, 3.5.5.4
   L-Asparagine [mitochondrion] + H2O [mitochondrion] + 0.244315 prot_Q8C0M9 [cytoplasm] → L-Aspartate [mitochondrion] + Ammonium [mitochondrion]
   Genes: Asrgl1

5. Aspartate N-acetyltransferase, mitochondrial, EC 2.3.1.17
   Acetyl Coenzyme A [mitochondrion] + L-Aspartate [mitochondrion] + 0.910841 prot_standard [cytoplasm] → N-Acetyl-L-Aspartate [mitochondrion] + CoA [mitochondrion] + H+ [mitochondrion]

6. Aspartate transaminase, EC 2.6.1.1
   2-Oxoglutarate [mitochondrion] + L-Aspartate [mitochondrion] + 24.8485 prot_P05202 [cytoplasm] → L-Glutamate [mitochondrion] + Oxaloacetate [mitochondrion]
   Genes: Got2

7. Aspartate transaminase (reversible), EC 2.6.1.1
   L-Glutamate [mitochondrion] + Oxaloacetate [mitochondrion] + 3.57873 prot_P05202 [cytoplasm] → 2-Oxoglutarate [mitochondrion] + L-Aspartate [mitochondrion]
   Genes: Got2

8. D-aspartate oxidase, peroxisomal, EC 1.4.3.1, 1.4.3.15
   D-Aspartate [peroxisome] + H2O [peroxisome] + Oxygen [peroxisome] + 6.98736 prot_A0A1L1SS55 [cytoplasm] → Hydrogen Peroxide [peroxisome] + Ammonium [peroxisome] + Oxaloacetate [peroxisome]
   Genes: Ddo

9. N-Acetyl-L-aspartate amidohydrolase, EC 3.5.1.14, 3.5.1.15
   N-Acetyl-L-Aspartate + H2O + 0.138439 prot_B0QZP3 → Acetate + L-Aspartate  (cytoplasm)
   Genes: Aspa

10. Argininosuccinate synthase, EC 6.3.4.5
   L-Aspartate + ATP + L-Citrulline + 3.20139 prot_P16460 → AMP + L-Arginosuccinic Acid + H+ + Diphosphate  (cytoplasm)
   Genes: Ass1

11. Argininosuccinate lyase, EC 4.3.2.1
   L-Arginosuccinic Acid + 0.237343 prot_E0CY49 → L-Arginine + Fumarate  (cytoplasm)
   Genes: Asl

12. Argininosuccinate lyase (reversible), EC 4.3.2.1
   L-Arginine + Fumarate + 0.237343 prot_E0CY49 → L-Arginosuccinic Acid  (cytoplasm)
   Genes: Asl

13. Asparagine synthase (glutamine-hydrolysing), EC 6.3.5.4
   L-Aspartate + ATP + L-Glutamine + H2O + 2.94307 prot_Q3TIA9 → AMP + L-Asparagine + L-Glutamate + H+ + Diphosphate  (cytoplasm)
   Genes: Asns

14. L-asparaginase, EC 3.5.1.1, 3.5.1.38, 3.5.5.4
   L-Asparagine + H2O + 0.436061 prot_A0JNU3 → L-Aspartate + Ammonium  (cytoplasm)
   Genes: Aspg

15. Aspartate transaminase, EC 2.6.1.1
   2-Oxoglutarate + L-Aspartate + 0.0364962 prot_P05201 → L-Glutamate + Oxaloacetate  (cytoplasm)
   Genes: Got1

16. Aspartate transaminase (reversible), EC 2.6.1.1
   L-Glutamate + Oxaloacetate + 0.0191741 prot_P05201 → 2-Oxoglutarate + L-Aspartate  (cytoplasm)
   Genes: Got1

17. N-Acetyl-L-aspartate amidohydrolase, EC 3.5.1.14, 3.5.1.15
   N-Acetyl-L-Aspartate + H2O + 1.74734 prot_A0A494B9B0 → Acetate + L-Aspartate  (cytoplasm)
   Genes: Acy3

18. Alanine racemase, EC 5.1.1.1
   L-Alanine + 0.0798176 prot_Q6P8V7 → D-Alanine  (cytoplasm)
   Genes: Plpbp

19. Alanine racemase (reversible), EC 5.1.1.1
   D-Alanine + 0.0798176 prot_Q6P8V7 → L-Alanine  (cytoplasm)
   Genes: Plpbp